Neisseria_meningitidis_MC58_SEED_model (yw595/SEED): Reactions with no subsystem (part 3 of 3)
Organism: Neisseria meningitidis MC58
488 reactions and 177 genes.

318. alpha-D-Glucose 1-phosphate 1,6-phosphomutase (rxn00704), EC 5.4.2.5
   Glucose-1-phosphate <-> D-glucose-6-phosphate  (cytosol)
   Genes: peg.766

319. ATP:GTP 3'-pyrophosphotransferase (rxn00303), EC 2.7.6.5
   ATP + GTP <-> AMP + Guanosine 5'-triphosphate,3'-diphosphate  (cytosol)
   Genes: (peg.1598) or (peg.1672)

320. magnesium transport in/out via permease (no H+) (rxn05616), EC 1.A.35.-.-
   Mg_Mg [extracellular] -> Mg_Mg [cytosol]
   Genes: peg.1925

321. 2,3-Dihydroxy-3-methylbutanoate:NADP+ oxidoreductase (isomerizing) (rxn02186), EC 1.1.1.86
   NADPH + H+ + ALCTT <-> NADP + 2,3-Dihydroxy-isovalerate  (cytosol)
   Genes: peg.1514

322. citrate uptake (rxn05211), EC 2.A.1.6.-
   H+ [cytosol] + Citrate [cytosol] -> H+ [extracellular] + Citrate [extracellular]
   Genes: peg.1726

323. glycerol-3-phosphate acyltransferase (C18:0) (rxn08551), EC 2.3.1.15
   Glycerol-3-phosphate + Octadecanoyl-ACP -> ACP + 1-octadecanoyl-sn-glycerol 3-phosphate  (cytosol)
   Genes: peg.1029 and peg.1841

324. NAD(P) transhydrogenase (rxn10125), EC 1.6.1.1
   NADH [cytosol] + NADP [cytosol] + 2 H+ [extracellular] <-> NAD [cytosol] + NADPH [cytosol] + 2 H+ [cytosol]
   Genes: peg.949 and peg.951

325. L-methionine R-oxide transport via ABC system (rxn05614)
   H2O [cytosol] + ATP [cytosol] + L-methionine R-oxide [extracellular] -> ADP [cytosol] + Phosphate [cytosol] + H+ [cytosol] + L-methionine R-oxide [cytosol]
   Genes: peg.1874 and peg.1875 and peg.1876

326. L-lactate reversible transport via proton symport (rxn05602)
   H+ [extracellular] + L-Lactate [extracellular] <-> H+ [cytosol] + L-Lactate [cytosol]
   Genes: peg.522

327. L-Lactate dehydrogenase (menaquinone) (rxn08793), EC 1.1.2.3
   L-Lactate + Menaquinone 8 -> Pyruvate + Menaquinol 8  (cytosol)
   Genes: peg.1327

328. fumarate reductase (rxn08527), EC 1.3.99.1
   Fumarate + Menaquinol 8 <-> Succinate + Menaquinone 8  (cytosol)
   Genes: peg.920 and peg.921 and peg.922 and peg.923

329. fumarate reductase (rxn08528), EC 1.3.99.1
   Fumarate + 2-Demethylmenaquinol 8 <-> Succinate + 2-Demethylmenaquinone 8  (cytosol)
   Genes: peg.920 and peg.921 and peg.922 and peg.923

330. Succinate-semialdehyde:NAD+ oxidoreductase (rxn00508), EC 1.2.1.24
   H2O + NAD + 4-Oxobutanoate <-> NADH + Succinate + 2 H+  (cytosol)
   Genes: peg.1305

331. Succinate-semialdehyde:NADP+ oxidoreductase (rxn00509), EC 1.2.1.16, 1.2.1.79
   H2O + NADP + 4-Oxobutanoate <-> NADPH + Succinate + 2 H+  (cytosol)
   Genes: (peg.1305) or (peg.1430)

332. succinate dehydrogenase (irreversible) (rxn09272), EC 1.3.99.1
   Succinate + Ubiquinone-8 <-> Fumarate + Ubiquinol-8  (cytosol)
   Genes: peg.920 and peg.921 and peg.922 and peg.923

333. S-adenosylmethione:2-demethylmenaquinone methyltransferase (rxn10094)
   S-Adenosyl-L-methionine + 2-Demethylmenaquinone 8 -> S-Adenosyl-homocysteine + H+ + Menaquinone 8  (cytosol)
   Genes: peg.719

334. Methyltransferase (rxn11944), EC 2.1.1.-
   S-Adenosyl-homocysteine + H+ + 5-Methyltetrahydropteroyltri-L-glutamate <-> S-Adenosyl-L-methionine + Tetrahydropteroyltri-L-glutamate  (cytosol)
   Genes: peg.916

335. Biotin synthase (rxn08180), EC 2.8.1.6
   S-Adenosyl-L-methionine + S + Dethiobiotin -> L-Methionine + H+ + BIOT + 5'-Deoxyadenosine  (cytosol)
   Genes: (peg.1108) or (peg.1144)

336. 3-demethylubiquinone-9 3-o-methyltransferase (rxn11946), EC 2.1.1.64
   S-Adenosyl-L-methionine + 2-Octaprenyl-3-methyl-5-hydroxy-6-methoxy-1,4-benzoquinone <-> S-Adenosyl-homocysteine + Ubiquinone-8  (cytosol)
   Genes: peg.1956

337. Malate dehydrogenase (menaquinone 8 as acceptor) (rxn08901), EC 1.1.99.16
   L-Malate + Menaquinone 8 -> Oxaloacetate + Menaquinol 8  (cytosol)
   Genes: peg.2018

338. cytochrome oxidase bd (menaquinol-8: 2 protons) (rxn10806)
   0.5 O2 [cytosol] + 2 H+ [cytosol] + Menaquinol 8 [cytosol] -> H2O [cytosol] + 2 H+ [extracellular] + Menaquinone 8 [cytosol]
   Genes: (peg.1976 and peg.1977) or (peg.920)

339. dihydroorotic acid (menaquinone-8) (rxn08336), EC 1.3.3.1
   S-Dihydroorotate + Menaquinone 8 -> Orotate + Menaquinol 8  (cytosol)
   Genes: peg.212

340. Orotidine-5'-phosphate:pyrophosphate phosphoribosyltransferase (rxn01362), EC 2.4.2.10
   PRPP + Orotate -> PPi + Orotidylic acid  (cytosol)
   Genes: peg.1804

341. Orotidine-5'-phosphate carboxy-lyase (rxn00710), EC 4.1.1.23
   H+ + Orotidylic acid -> CO2 + UMP  (cytosol)
   Genes: peg.800

342. ATP:nucleoside-phosphate phosphotransferase (rxn00119), EC 2.7.4.4
   ATP + UMP <-> ADP + UDP  (cytosol)
   Genes: peg.2025

343. UDPMurAc(oyl-L-Ala-D-gamma-Glu-L-Lys-D-Ala-D-Ala):undecaprenyl- (rxn03903), EC 2.7.8.13
   Undecaprenylphosphate + UDPMurAc(oyl-L-Ala-D-gamma-Glu-L-Lys-D-Ala-D-Ala) <-> UMP + MurAc(oyl-L-Ala-D-gamma-Glu-L-Lys-D-Ala-D-Ala)-diphospho- undecaprenol  (cytosol)
   Genes: peg.400

344. UDPMurAc(oyl-L-Ala-D-gamma-Glu-L-Lys-D-Ala-D-Ala):undecaprenyl- (rxn03904), EC 2.7.8.13
   Undecaprenylphosphate + UDP-N-acetylmuramoyl-L-alanyl-D-glutamyl-6-carboxy-L-lysyl-D-alanyl- D-alanine <-> UMP + Undecaprenyl-diphospho-N-acetylmuramoyl-L-alanyl-D-glutamyl-meso-2-6-diaminopimeloyl-D-alanyl-D-alanine  (cytosol)
   Genes: peg.400

345. UDP-N-acetylglucosamine-N-acetylmuramyl-(pentapeptide)pyrophosphoryl-undecaprenol N-acetylglucosamine transferase (rxn03408), EC 2.4.1.227
   UDP-N-acetylglucosamine + Undecaprenyl-diphospho-N-acetylmuramoyl-L-alanyl-D-glutamyl-meso-2-6-diaminopimeloyl-D-alanyl-D-alanine <-> UDP + Undecaprenyl-diphospho-N-acetylmuramoyl--N-acetylglucosamine-L-ala-D-glu-meso-2-6-diaminopimeloyl-D-ala-D-ala  (cytosol)
   Genes: peg.404

346. Undecaprenyl-diphospho-N-acetylmuramoyl-(N-acetylglucosamine)- (rxn03409), EC 6.3.1.2
   ATP + NH3 + Undecaprenyl-diphospho-N-acetylmuramoyl--N-acetylglucosamine-L-ala-D-glu-meso-2-6-diaminopimeloyl-D-ala-D-ala -> ADP + Phosphate + H+ + Undecaprenyl-diphospho-N-acetylmuramoyl-(N-acetylglucosamine)-L-alanyl-D-glutaminyl-meso-2,6-diaminopimeloyl-D-alanyl-D-alanine  (cytosol)
   Genes: peg.342

347. UDP-N-acetylglucosamine-N-acetylmuramyl-(pentapeptide)pyrophosphoryl-undecaprenol N-acetylglucosamine transferase (rxn03933), EC 2.4.1.227
   UDP-N-acetylglucosamine + MurAc(oyl-L-Ala-D-gamma-Glu-L-Lys-D-Ala-D-Ala)-diphospho- undecaprenol <-> UDP + Undecaprenyl-diphospho-N-acetylmuramoyl-(N-acetylglucosamine)-L-alanyl-gamma-D-glutamyl-L-lysyl-D-alanyl-D-alanine  (cytosol)
   Genes: peg.404

348. Undecaprenyl-diphospho-N-acetylmuramoyl-(N-acetylglucosamine)- (rxn03407), EC 6.3.1.2
   ATP + NH3 + Undecaprenyl-diphospho-N-acetylmuramoyl-(N-acetylglucosamine)-L-alanyl-gamma-D-glutamyl-L-lysyl-D-alanyl-D-alanine -> ADP + Phosphate + H+ + Undecaprenyl-diphospho-N-acetylmuramoyl-(N-acetylglucosamine)-L-alanyl-D-isoglutaminyl-L-lysyl-D-alanyl-D-alanine  (cytosol)
   Genes: peg.342

349. NADPH:protein-disulfide oxidoreductase (rxn06526), EC 1.8.1.8
   NADP + Protein dithiol <-> NADPH + H+ + Protein disulfide  (cytosol)
   Genes: peg.1461

350. glycerol-3-phosphate acyltransferase (C14:0) (rxn08547), EC 2.3.1.15
   Glycerol-3-phosphate + Myristoyl-ACP -> ACP + 1-tetradecanoyl-sn-glycerol 3-phosphate  (cytosol)
   Genes: peg.1029 and peg.1841

351. Undecaprenyl-diphospho-N-acetylmuramoyl-(N-acetylglucosamine)- (rxn03406), EC 6.3.1.2
   ATP + NH3 + Undecaprenyl-diphospho-N-acetylmuramoyl-(N-acetylglucosamine)-L-alanyl-D-glutamyl-L-lysyl-D-alanyl-D-alanine -> ADP + Phosphate + H+ + Undecaprenyl-diphospho-N-acetylmuramoyl-(N-acetylglucosamine)-L-alanyl-D-glutaminyl-L-lysyl-D-alanyl-D-alanine  (cytosol)
   Genes: peg.342

352. Hypoxanthine ion-coupled transport (rxn05201)
   H+ [extracellular] + HYXN [extracellular] <-> H+ [cytosol] + HYXN [cytosol]
   Genes: peg.410

353. NCAIR synthetase and NCAIR mutase (rxn05229)
   ATP + H2CO3 + AIR -> ADP + Phosphate + H+ + 5'-Phosphoribosyl-4-carboxy-5-aminoimidazole  (cytosol)
   Genes: peg.1385 and peg.987

354. ATP synthase (four protons for one ATP) (rxn10042), EC 3.6.3.14, 7.1.2.2
   ADP [cytosol] + Phosphate [cytosol] + 4 H+ [extracellular] <-> H2O [cytosol] + ATP [cytosol] + 3 H+ [cytosol]
   Genes: peg.1861 and peg.1862 and peg.1863 and peg.1864 and peg.1865 and peg.1866 and peg.1867 and peg.1868

355. acyl-CoA dehydrogenase (octanoyl-CoA) (rxn10011), EC 1.3.99.3
   NADH + H+ + (2E)-Octenoyl-CoA -> NAD + Octanoyl-CoA  (cytosol)
   Genes: peg.964

356. Reduced azurin:oxygen oxidoreductase (rxn05890), EC 1.7.2.1
   H2O + NO + Oxidized azurin <-> 2 H+ + Nitrite + Reduced azurin  (cytosol)
   Genes: peg.1563

357. O-Phospho-4-hydroxy-L-threonine phospho-lyase (adding water) (rxn03446), EC 4.2.3.1
   H2O + 4-(Phosphonooxy)-threonine -> Phosphate + H+ + 4-Hydroxy-L-threonine  (cytosol)
   Genes: peg.1014

358. D-galactose transport in via proton symport (rxn05566)
   H+ [extracellular] + Galactose [extracellular] <-> H+ [cytosol] + Galactose [cytosol]
   Genes: peg.514

359. Guanosine-3',5'-bis(diphosphate) 3'-pyrophosphohydrolase (rxn00242), EC 3.1.7.2
   H2O + Guanosine 3',5'-bis(diphosphate) -> PPi + GDP  (cytosol)
   Genes: peg.1598

360. aminopeptidase (rxn12638)
   H2O + gly-pro-L -> Glycine + H+ + L-Proline  (cytosol)
   Genes: (peg.1362) or (peg.2015)

361. cytochrome oxidase bo3 (ubiquinol-8: 2.5 protons) (rxn10113)
   0.5 O2 [cytosol] + 2.5 H+ [cytosol] + Ubiquinol-8 [cytosol] -> H2O [cytosol] + 2.5 H+ [extracellular] + Ubiquinone-8 [cytosol]
   Genes: (peg.1976 and peg.1977) or (peg.920)

362. Thiosulfate-ABC transport (rxn05176), EC 3.6.3.25, 7.3.2.d
   H2O [cytosol] + ATP [cytosol] + H2S2O3 [extracellular] -> ADP [cytosol] + Phosphate [cytosol] + H+ [cytosol] + H2S2O3 [cytosol]
   Genes: (peg.854) or (peg.985)

363. 3-Oxooctodecanoyl-ACP:malonyl-[acyl-carrier-protein] C-acyltransferase (decarboxylating) (rxn05460), EC 2.3.1.0
   H+ + hexadecanoyl-acp + Malonyl-acyl-carrierprotein- -> CO2 + ACP + 3-Oxooctodecanoyl-ACP  (cytosol)
   Genes: peg.1844 and peg.210

364. 3-Hydroxyoctodecanoyl-ACP:NADP+ oxidoreductase (rxn05461), EC 1.1.1.0
   NADPH + H+ + 3-Oxooctodecanoyl-ACP <-> NADP + 3-Hydroxyoctodecanoyl-ACP  (cytosol)
   Genes: peg.1849

365. trans-Octodec-2-enoyl-ACP hydro-lyase (rxn05462), EC 4.2.1.0
   3-Hydroxyoctodecanoyl-ACP <-> H2O + trans-Octodec-2-enoyl-ACP  (cytosol)
   Genes: peg.171

366. trans-Octodec-2-enoyl-ACP:NAD+ oxidoreductase (A-specific) (rxn05464), EC 1.3.1.0
   NADH + H+ + trans-Octodec-2-enoyl-ACP -> NAD + Octodecanoyl-ACP  (cytosol)
   Genes: peg.319

367. Uracil ion-coupled transport (rxn05197), EC 2.A.40.-.-
   H+ [extracellular] + Uracil [extracellular] <-> H+ [cytosol] + Uracil [cytosol]
   Genes: peg.1268

368. Sulfate-ABC transport (rxn05153), EC 3.6.3.25
   H2O [cytosol] + ATP [cytosol] + Sulfate [extracellular] -> ADP [cytosol] + Phosphate [cytosol] + Sulfate [cytosol] + H+ [cytosol]
   Genes: peg.854 and peg.855 and peg.856 and peg.985

369. Sulfate adenyltransferase (rxn09240), EC 2.7.7.4
   H2O + ATP + GTP + Sulfate <-> Phosphate + PPi + GDP + APS  (cytosol)
   Genes: (peg.1115 and peg.1116) or (peg.1151 and peg.1152)

370. sulfate transport in via proton symport (rxn05651), EC 2.A.53.-.-
   Sulfate [extracellular] + H+ [extracellular] <-> Sulfate [cytosol] + H+ [cytosol]
   Genes: UNIVERSAL

371. Nitrous-oxide:(acceptor) oxidoreductase (NO-forming) (rxn11932), EC 1.7.99.7
   H+ + Quinol + 2 NO <-> H2O + Chinone + Nitrous oxide  (cytosol)
   Genes: peg.1562

372. acyl-CoA dehydrogenase (dodecanoyl-CoA) (rxn10013), EC 1.3.99.3
   NADH + H+ + (2E)-Dodecenoyl-CoA -> NAD + Lauroyl-CoA  (cytosol)
   Genes: peg.964

373. NADH dehydrogenase (ubiquinone-8 & 3.5 protons) (rxn10122), EC 1.6.5.3
   NADH [cytosol] + 4.5 H+ [cytosol] + Ubiquinone-8 [cytosol] <-> NAD [cytosol] + 3.5 H+ [extracellular] + Ubiquinol-8 [cytosol]
   Genes: peg.231 and peg.232 and peg.233 and peg.234 and peg.235 and peg.236 and peg.239 and peg.240 and peg.241 and peg.243 and peg.244 and peg.247 and peg.248 and peg.249

374. FACOAL140(ISO) (rxn05247), EC 6.2.1.3
   ATP + CoA + H+ + fa1 -> PPi + AMP + fa1coa  (cytosol)
   Genes: (peg.1230) or (peg.1496)

375. chlorideion transport out via diffusion (rxn10473)
   Cl- [extracellular] <-> Cl- [cytosol]
   Genes: peg.1932

376. Spermidine-ABC transport (rxn05175), EC 3.6.3.31
   H2O [cytosol] + ATP [cytosol] + Spermidine [extracellular] -> ADP [cytosol] + Phosphate [cytosol] + H+ [cytosol] + Spermidine [cytosol]
   Genes: (peg.1534 and peg.588 and peg.589 and peg.590) or (peg.588 and peg.589 and peg.590 and peg.601)

377. acyl-CoA dehydrogenase (hexadecanoyl-CoA) (rxn05732), EC 1.3.99.3
   NADH + H+ + (2E)-Hexadecenoyl-CoA -> NAD + Palmitoyl-CoA  (cytosol)
   Genes: peg.964

378. Urea-1-carboxylate amidohydrolase (rxn00002), EC 3.5.1.54
   H2O + 3 H+ + Allophanate -> 2 CO2 + 2 NH3  (cytosol)
   Genes: peg.220 and peg.221

379. NAD kinase (dTTP) (rxn10060), EC 2.7.1.23
   NAD + TTP <-> NADP + dTDP  (cytosol)
   Genes: peg.783

380. rhamnosyltransferase I (LPS core biosynthesis) (rxn09225)
   dTDP-rhamnose + kdo-phospho-heptosyl-phospho-heptosyl-heptosyl-kdo2-lipidA <-> dTDP + inner core oligosaccharide lipid A  (cytosol)
   Genes: INITIALGAPFILLING

381. glucosyltransferase I (LPS core synthesis) (rxn08618), EC 2.4.1.-
   UDP-glucose + inner core oligosaccharide lipid A <-> UDP + glucosyl-inner core oligosaccharide lipid A  (cytosol)
   Genes: INITIALGAPFILLING

382. galactosyltransferase I (LPS core synthesis) (rxn08583), EC 2.4.1.-
   UDP-glucose + glucosyl-inner core oligosaccharide lipid A <-> UDP + galactosyl-glucosyl-inner core oligosaccharide lipid A  (cytosol)
   Genes: INITIALGAPFILLING

383. glucosyltransferase II (LPS core synthesis) (rxn08619), EC 2.4.1.-
   UDP-glucose + galactosyl-glucosyl-inner core oligosaccharide lipid A <-> UDP + glucosyl-galactosyl-glucosyl-inner core oligosaccharide lipid A  (cytosol)
   Genes: INITIALGAPFILLING

384. glucosyltransferase III (LPS core synthesis) (rxn08620), EC 2.4.1.-
   UDP-glucose + glucosyl-galactosyl-glucosyl-inner core oligosaccharide lipid A <-> UDP + glucosyl-glucosyl-galactosyl-glucosyl-inner core oligosaccharide lipid A  (cytosol)
   Genes: INITIALGAPFILLING

385. heptosyltransferase IV (LPS core synthesis) (rxn08713), EC 2.4.1.56
   ADP-L-glycero-D-manno-heptose + glucosyl-glucosyl-galactosyl-glucosyl-inner core oligosaccharide lipid A <-> ADP + core oligosaccharide lipid A  (cytosol)
   Genes: INITIALGAPFILLING

386. Glutathione:hydrogen-peroxide oxidoreductase (rxn00205), EC 1.11.1.9
   H2O2 + 2 GSH -> 2 H2O + Oxidized glutathione  (cytosol)
   Genes: peg.1561

387. glycerol-3-phosphate acyltransferase (C16:1) (rxn08550), EC 2.3.1.15
   Glycerol-3-phosphate + Hexadecenoyl-ACP -> ACP + 1-hexadec-9-enoyl-sn-glycerol 3-phosphate  (cytosol)
   Genes: peg.1029 and peg.1841

388. 1-hexadec-7-enoyl-sn-glycerol 3-phosphate O-acyltransferase (n-C16:1) (rxn08087), EC 2.3.1.51
   Hexadecenoyl-ACP + 1-hexadec-9-enoyl-sn-glycerol 3-phosphate -> ACP + 1,2-dihexadec-9-enoyl-sn-glycerol 3-phosphate  (cytosol)
   Genes: peg.1959

389. Phospholipase A1 (phosphatidate, n-C16:1) (periplasm) (rxn09127), EC 3.1.1.32
   H2O + 1,2-dihexadec-9-enoyl-sn-glycerol 3-phosphate <-> H+ + hexadecenoate + 2-hexadec-9-enoyl-sn-glycerol 3-phosphate  (cytosol)
   Genes: peg.445

390. Phospholipase A1 (phosphatidylethanolamine, n-C16:1) (periplasm) (rxn09134), EC 3.1.1.32
   H2O + phosphatidylethanolamine dihexadec-9enoyl <-> H+ + hexadecenoate + 2-Acyl-sn-glycero-3-phosphoethanolamine hexadec-9-enoyl  (cytosol)
   Genes: peg.445

391. Phospholipase A1 (phosphatidylglycerol, n-C16:1) (periplasm) (rxn09141), EC 3.1.1.32
   H2O + Phosphatidylglycerol dihexadec-9-enoyl <-> H+ + hexadecenoate + 2-Acyl-sn-glycero-3-phosphoglycerol hexadec-9-enoyl  (cytosol)
   Genes: peg.445

392. fatty-acid--CoA ligase (hexadecenoate), peroxisomal (rxn09450), EC 6.2.1.3
   ATP + CoA + H+ + hexadecenoate -> PPi + AMP + Hexadecenoyl-CoA  (cytosol)
   Genes: (peg.1230) or (peg.1496)

393. Phospholipase A2 (phosphatidate, n-C16:1) (periplasm) (rxn09148), EC 3.1.1.4
   H2O + 1,2-dihexadec-9-enoyl-sn-glycerol 3-phosphate <-> H+ + hexadecenoate + 1-hexadec-9-enoyl-sn-glycerol 3-phosphate  (cytosol)
   Genes: peg.445

394. Phospholipase A2 (phosphatidylethanolamine, n-C16:1) (periplasm) (rxn09155), EC 3.1.1.4
   H2O + phosphatidylethanolamine dihexadec-9enoyl <-> H+ + hexadecenoate + 1-Acyl-sn-glycero-3-phosphoethanolamine hexadec-9-enoyl  (cytosol)
   Genes: peg.445

395. Phospholipase A2 (phosphatidylglycerol, n-C16:1) (periplasm) (rxn09162), EC 3.1.1.4
   H2O + Phosphatidylglycerol dihexadec-9-enoyl <-> H+ + hexadecenoate + 1-Acyl-sn-glycero-3-phosphoglycerol hexadec-9-enoyl  (cytosol)
   Genes: peg.445

396. CDP-diacylglycerol synthetase (n-C16:1) (rxn08310), EC 2.7.7.41
   CTP + 1,2-dihexadec-9-enoyl-sn-glycerol 3-phosphate <-> PPi + CDP-1,2-dihexadec-9-enoylglycerol  (cytosol)
   Genes: peg.177

397. Phosphatidylglycerol synthase (n-C16:1) (rxn09112), EC 2.7.8.5
   Glycerol-3-phosphate + CDP-1,2-dihexadec-9-enoylglycerol <-> CMP + Phosphatidylglycerophosphate dihexadec-9-enoyl  (cytosol)
   Genes: peg.1528

398. phosphatidylglycerol phosphate phosphatase (n-C16:1) (rxn09105), EC 3.1.3.27
   H2O + Phosphatidylglycerophosphate dihexadec-9-enoyl -> Phosphate + H+ + Phosphatidylglycerol dihexadec-9-enoyl  (cytosol)
   Genes: peg.369

399. Phosphatidylserine syntase (n-C16:1) (rxn09209), EC 2.7.8.8
   L-Serine + CDP-1,2-dihexadec-9-enoylglycerol -> CMP + H+ + phosphatidylserine dihexadec-9-enoyl  (cytosol)
   Genes: peg.1271

400. Phosphatidylserine decarboxylase (n-C16:1) (rxn09201), EC 4.1.1.65
   2 H+ + phosphatidylserine dihexadec-9-enoyl <-> CO2 + phosphatidylethanolamine dihexadec-9enoyl  (cytosol)
   Genes: peg.935

401. diacylglycerol kinase (n-C16:1) (rxn08298), EC 2.7.1.107
   ATP + 1,2-Diacyl-sn-glycerol dihexadec-9-enoyl <-> ADP + 1,2-dihexadec-9-enoyl-sn-glycerol 3-phosphate  (cytosol)
   Genes: peg.1499

402. Zinc-ABC transport (rxn05150), EC 3.A.1.15.-, 7.2.2.s
   H2O [cytosol] + ATP [cytosol] + Zn2+ [extracellular] -> ADP [cytosol] + Phosphate [cytosol] + Zn2+ [cytosol] + H+ [cytosol]
   Genes: peg.564 and peg.565 and peg.566

403. ATP:nicotinamide-nucleotide adenylyltransferase (rxn00105), EC 2.7.7.18
   ATP + Nicotinamide ribonucleotide <-> NAD + PPi  (cytosol)
   Genes: peg.1950

404. FACOAL160(ISO) (rxn05250), EC 6.2.1.3
   ATP + CoA + H+ + fa6 -> PPi + AMP + fa6coa  (cytosol)
   Genes: (peg.1230) or (peg.1496)

405. potassium transport out via proton antiport (rxn05596), EC 2.A.37.-.-
   H+ [extracellular] + K+ [cytosol] <-> H+ [cytosol] + K+ [extracellular]
   Genes: (peg.1554) or (peg.637)

406. D-glucose transport in via proton symport (rxn05573)
   D-Glucose [extracellular] + H+ [extracellular] <-> D-Glucose [cytosol] + H+ [cytosol]
   Genes: peg.514

407. FACOAL150(anteiso) (rxn05248), EC 6.2.1.3
   ATP + CoA + H+ + fa4 -> PPi + AMP + fa4coa  (cytosol)
   Genes: (peg.1230) or (peg.1496)

408. Thiamin-ABC transport (rxn05177), EC 7.6.2.p
   H2O [cytosol] + ATP [cytosol] + Thiamin [extracellular] -> ADP [cytosol] + Phosphate [cytosol] + H+ [cytosol] + Thiamin [cytosol]
   Genes: peg.1952 and peg.41

409. ATP:thiamin pyrophosphotransferase (rxn00440), EC 2.7.6.2
   ATP + Thiamin <-> AMP + TPP  (cytosol)
   Genes: GAPFILLING

410. FACOAL150(ISO) (rxn05249), EC 6.2.1.3
   ATP + CoA + H+ + fa3 -> PPi + AMP + fa3coa  (cytosol)
   Genes: (peg.1230) or (peg.1496)

411. Putrescine-ABC transport (rxn05163), EC 3.6.3.31
   H2O [cytosol] + ATP [cytosol] + Putrescine [extracellular] -> ADP [cytosol] + Phosphate [cytosol] + H+ [cytosol] + Putrescine [cytosol]
   Genes: (peg.1534 and peg.588 and peg.589 and peg.590) or (peg.588 and peg.589 and peg.590 and peg.601)

412. 4-oxalocrotonate tautomerase (rxn02788), EC 5.3.2.-
   2-Hydroxymuconate <-> 4-Oxalocrotonate  (cytosol)
   Genes: peg.1417

413. (S)-Dihydroorotate:oxygen oxidoreductase (rxn01360), EC 1.3.3.1
   O2 + S-Dihydroorotate -> H2O2 + Orotate  (cytosol)
   Genes: peg.212

414. glycerol-3-phosphate acyltransferase (C18:1) (rxn08552), EC 2.3.1.15
   Glycerol-3-phosphate + Octadecenoyl-ACP -> ACP + 1-octadec-11-enoyl-sn-glycerol 3-phosphate  (cytosol)
   Genes: peg.1029 and peg.1841

415. trans,trans-Farnesyl-diphosphate:isopentenyl-diphosphate (rxn01486), EC 2.5.1.29
   Isopentenyldiphosphate + Farnesyldiphosphate -> PPi + Geranylgeranyl diphosphate  (cytosol)
   Genes: (peg.251) or (peg.309)

416. Geranylgeranyl-diphosphate:geranylgeranyl-diphosphate (rxn01489), EC 2.5.1.32
   2 Geranylgeranyl diphosphate -> PPi + Prephytoene diphosphate  (cytosol)
   Genes: (peg.1093) or (peg.1129) or (peg.1463)

417. prephytoene diphosphate:geranylgeranyl-diphosphate (rxn02945), EC 2.5.1.32
   Prephytoene diphosphate -> PPi + 15-cis-Phytoene  (cytosol)
   Genes: (peg.1093) or (peg.1129) or (peg.1463)

418. prephytoene diphosphate:geranylgeranyl-diphosphate (rxn05031), EC 2.5.1.32
   Prephytoene diphosphate -> PPi + Phytoene  (cytosol)
   Genes: (peg.1093) or (peg.1129) or (peg.1463)

419. GGTT (rxn05287), EC 2.5.1.81
   Isopentenyldiphosphate + Geranylgeranyl diphosphate -> PPi + pendp  (cytosol)
   Genes: (peg.251) or (peg.309)

420. PPTT (rxn03892), EC 2.5.1.33
   Isopentenyldiphosphate + pendp -> PPi + all-trans-Hexaprenyl diphosphate  (cytosol)
   Genes: (peg.251) or (peg.309)

421. trans-hexaprenyltranstransferase (rxn03891), EC 2.5.1.30
   Isopentenyldiphosphate + all-trans-Hexaprenyl diphosphate -> PPi + all-trans-Heptaprenyl diphosphate  (cytosol)
   Genes: (peg.251) or (peg.309)

422. rxn12008, EC 2.5.1.-
   Isopentenyldiphosphate + all-trans-Heptaprenyl diphosphate -> PPi + Farnesylfarnesylgeraniol  (cytosol)
   Genes: (peg.251) or (peg.309)

423. 1,4-dihydroxy-2-naphthoate octaprenyltransferase (rxn08333), EC 2.5.1.74
   H+ + 1-4-Dihydroxy-2-naphthoate + Farnesylfarnesylgeraniol -> CO2 + PPi + 2-Demethylmenaquinol 8  (cytosol)
   Genes: INITIALGAPFILLING

424. XMP:pyrophosphate phosphoribosyltransferase (rxn01544), EC 2.4.2.8
   PRPP + XAN -> PPi + XMP  (cytosol)
   Genes: peg.1971

425. acyl-CoA dehydrogenase (decanoyl-CoA) (rxn10012), EC 1.3.99.3
   NADH + H+ + (2E)-Decenoyl-CoA -> NAD + Decanoyl-CoA  (cytosol)
   Genes: peg.964

426. Carbonic acid hydro-lyase (rxn00102), EC 4.2.1.1
   H+ + H2CO3 <-> H2O + CO2  (cytosol)
   Genes: peg.1951

427. D-Methionine-ABC transport (rxn05183), EC 7.4.2.j
   H2O [cytosol] + ATP [cytosol] + D-Methionine [extracellular] -> ADP [cytosol] + Phosphate [cytosol] + H+ [cytosol] + D-Methionine [cytosol]
   Genes: peg.1874 and peg.1875 and peg.1876

428. 5'-nucleotidase (dUMP) (rxn01521), EC 3.1.3.5
   H2O + dUMP -> Phosphate + H+ + Deoxyuridine  (cytosol)
   Genes: (peg.1426) or (peg.1941)

429. L-Methionine ABC transport (rxn05219), EC 3.6.3.22
   H2O [cytosol] + ATP [cytosol] + L-Methionine [extracellular] -> ADP [cytosol] + Phosphate [cytosol] + L-Methionine [cytosol] + H+ [cytosol]
   Genes: peg.1874 and peg.1875 and peg.1876

430. ITP:cytidine 5'-phosphotransferase (rxn00707), EC 2.7.1.48
   ITP + Cytidine <-> CMP + IDP  (cytosol)
   Genes: peg.1253

431. acyl-CoA dehydrogenase (hexanoyl-CoA) (rxn10010), EC 1.3.99.3
   NADH + H+ + (2E)-Hexenoyl-CoA -> NAD + Hexanoyl-CoA  (cytosol)
   Genes: peg.964

432. Nicotinate D-ribonucleotide phosphohydrolase (rxn02400), EC 3.1.3.5
   H2O + Nicotinate ribonucleotide -> Phosphate + H+ + Nicotinate D-ribonucleoside  (cytosol)
   Genes: peg.1941

433. glycerol-3-phosphate acyltransferase (C16:0) (rxn08549), EC 2.3.1.15
   Glycerol-3-phosphate + Palmitoyl-ACP -> ACP + 1-hexadecanoyl-sn-glycerol 3-phosphate  (cytosol)
   Genes: peg.1029 and peg.1841

434. Nicotinamide ribonucleotide phosphohydrolase (rxn01670), EC 3.1.3.5
   H2O + Nicotinamide ribonucleotide -> Phosphate + H+ + N-Ribosylnicotinamide  (cytosol)
   Genes: peg.1941

435. Pyrophosphate phosphohydrolase (rxn00001), EC 3.6.1.1
   H2O + PPi -> 2 Phosphate + 2 H+  (cytosol)
   Genes: peg.618

436. PIt6 (rxn05312), EC 2.A.20.-.-
   Phosphate [cytosol] + H+ [cytosol] -> Phosphate [extracellular] + H+ [extracellular]
   Genes: peg.361

437. FACOAL170(anteiso) (rxn05251), EC 6.2.1.3
   ATP + CoA + H+ + fa12 -> PPi + AMP + fa12coa  (cytosol)
   Genes: (peg.1230) or (peg.1496)

438. GTP 7,8-8,9-dihydrolase (rxn00299), EC 3.5.4.16
   H2O + GTP -> Formate + H+ + 7,8-Dihydroneopterin 3'-triphosphate  (cytosol)
   Genes: peg.779

439. Dihydroneopterin triphosphate pyrophosphatase (rxn03173), EC 3.6.1.-
   H2O + 7,8-Dihydroneopterin 3'-triphosphate -> PPi + Dihydroneopterin phosphate  (cytosol)
   Genes: peg.619

440. Phosphoenolpyruvate:UDP-N-acetyl-D-glucosamine (rxn00461), EC 2.5.1.7
   UDP-N-acetylglucosamine + Phosphoenolpyruvate <-> Phosphate + H+ + UDP-N-acetylglucosamine enolpyruvate  (cytosol)
   Genes: peg.11

441. UDP-N-acetylmuramate:NADP+ oxidoreductase (rxn02285), EC 1.1.1.158, 1.3.1.98
   NADPH + H+ + UDP-N-acetylglucosamine enolpyruvate -> NADP + UDP-MurNAc  (cytosol)
   Genes: peg.787

442. D-AlanineD-Alanine ligase (ADP-forming) (rxn00851), EC 6.3.2.4
   ATP + 2 D-Alanine -> ADP + Phosphate + H+ + Ala-Ala  (cytosol)
   Genes: peg.406

443. UDP-N-acetylmuramoyl-L-alanyl-D-glutamyl-meso-2,6- (rxn03164), EC 6.3.2.15
   ATP + Ala-Ala + UDP-N-acetylmuramoyl-L-alanyl-D-gamma-glutamyl-meso-2-6-diaminopimelate -> ADP + Phosphate + H+ + UDP-N-acetylmuramoyl-L-alanyl-D-glutamyl-6-carboxy-L-lysyl-D-alanyl- D-alanine  (cytosol)
   Genes: peg.398

444. dihydoorotic acid dehydrogenase (quinone8) (rxn08335), EC 1.3.3.1, 1.3.5.2
   S-Dihydroorotate + Ubiquinone-8 -> Orotate + Ubiquinol-8  (cytosol)
   Genes: peg.212

445. ATP phosphohydrolase (protein-secreting) (rxn00062), EC 3.6.1.3
   H2O + ATP -> ADP + Phosphate + H+  (cytosol)
   Genes: none (spontaneous)

446. 2-Oxo-4-methyl-3-carboxypentanoate decarboxylation (rxn01208)
   H+ + 2-isopropyl-3-oxosuccinate -> CO2 + 4MOP  (cytosol)
   Genes: none (spontaneous)

447. 4-Methyl-2-oxopentanoate:NAD+ oxidoreductase (rxn01207), EC 1.2.1.25
   NAD + CoA + 4MOP <-> NADH + CO2 + Isovaleryl-CoA  (cytosol)
   Genes: GAPFILLING

448. rxn04132
   H2O + 5-Hydroxyisourate -> CO2 + (R)-Allantoin  (cytosol)
   Genes: none (spontaneous)

449. rxn04133
   H2O + 5-Hydroxyisourate -> CO2 + Allantoin  (cytosol)
   Genes: none (spontaneous)

450. H2Ot5 (rxn05319)
   H2O [cytosol] -> H2O [extracellular]
   Genes: none (spontaneous)

451. CO2 transport via diffusion (rxn05467)
   CO2 [extracellular] <-> CO2 [cytosol]
   Genes: none (spontaneous)

452. O2 transport via diffusion (rxn05468)
   O2 [extracellular] <-> O2 [cytosol]
   Genes: none (spontaneous)

453. L-glutamate 5-semialdehyde dehydratase (spontaneous) (rxn02374)
   L-Glutamate5-semialdehyde -> H2O + H+ + 1-Pyrroline-5-carboxylate  (cytosol)
   Genes: none (spontaneous)

454. rxn05116
   H+ + 2-Amino-3-oxo-4-phosphonooxybutyrate -> CO2 + 3-Amino-2-oxopropyl phosphate  (cytosol)
   Genes: none (spontaneous)

455. rxn03012, EC 3.5.99.-
   L-2-Amino-6-oxopimelate -> H2O + H+ + tetrahydrodipicolinate  (cytosol)
   Genes: none (spontaneous)

456. carbamate hydro-lyase (rxn05064), EC 4.2.1.104
   2 H+ + Carbamate <-> CO2 + NH3  (cytosol)
   Genes: none (spontaneous)

457. L-2-amino-3-oxobutanoate decarboxylation (spontaneous) (rxn02666)
   H+ + L-2-Amino-acetoacetate -> CO2 + Aminoacetone  (cytosol)
   Genes: none (spontaneous)

458. rxn04457
   H+ + 5-Hydroxy-2-oxo-4-ureido-2,5-dihydro-1H-imidazole-5-carboxylate -> CO2 + (R)-Allantoin  (cytosol)
   Genes: none (spontaneous)

459. rxn04456, EC 4.1.1.-
   H+ + 5-Hydroxy-2-oxo-4-ureido-2,5-dihydro-1H-imidazole-5-carboxylate -> CO2 + Allantoin  (cytosol)
   Genes: none (spontaneous)

460. 2-Aminoadipate 6-semialdehyde (rxn01664), EC 1.4.1.18
   2-Aminoadipate 6-semialdehyde -> H2O + H+ + delta1-Piperideine-6-L-carboxylate  (cytosol)
   Genes: none (spontaneous)

461. 6-Amino-2-oxohexanoate cyclation (rxn02916)
   2-Oxo-6-aminocaproate -> H2O + H+ + delta1-Piperideine-2-carboxylate  (cytosol)
   Genes: none (spontaneous)

462. Urea transport via facilitate diffusion (rxn05667)
   Urea [extracellular] <-> Urea [cytosol]
   Genes: none (spontaneous)

463. magnesium transport via ABC system (rxn10571), EC 3.6.3.2, 7.2.2.m
   H2O [cytosol] + ATP [cytosol] + Mg_Mg [extracellular] -> ADP [cytosol] + Phosphate [cytosol] + H+ [cytosol] + Mg_Mg [cytosol]
   Genes: UNIVERSAL

464. Fe3+-ABC transport (rxn05195), EC 3.6.3.30, 7.2.2.e
   H2O [cytosol] + ATP [cytosol] + fe3 [extracellular] -> ADP [cytosol] + Phosphate [cytosol] + H+ [cytosol] + fe3 [cytosol]
   Genes: UNIVERSAL

465. iron (II) transport via ABC system (rxn05555)
   H2O [cytosol] + ATP [cytosol] + Fe2+ [extracellular] -> ADP [cytosol] + Phosphate [cytosol] + H+ [cytosol] + Fe2+ [cytosol]
   Genes: UNIVERSAL

466. Endotoxin Synthesis (myristoyl transferase) (rxn06848), EC 2.3.1.-
   Lauroyl-KDO2-lipid IV(A) + Myristoyl-ACP -> kdo2-lipid a + ACP  (cytosol)
   Genes: INITIALGAPFILLING

467. heptosyltransferase I (LPS core synthesis) (rxn08710), EC 2.4.1.-
   kdo2-lipid a + ADP-L-glycero-D-manno-heptose <-> ADP + heptosyl-kdo2-lipidA  (cytosol)
   Genes: peg.2075

468. heptosyltransferase II (LPS core synthesis) (rxn08711), EC 2.4.1.-
   ADP-L-glycero-D-manno-heptose + heptosyl-kdo2-lipidA <-> ADP + heptosyl-heptosyl-kdo2-lipidA  (cytosol)
   Genes: peg.1468

469. LPS heptose kinase I (LPS core synthesis) (rxn08708), EC 2.7.-.-
   ATP + heptosyl-heptosyl-kdo2-lipidA <-> ADP + phospho-heptosyl-heptosyl-kdo2-lipidA  (cytosol)
   Genes: INITIALGAPFILLING

470. heptosyltransferase III (LPS core synthesis) (rxn08712), EC 2.4.1.-
   ADP-L-glycero-D-manno-heptose + phospho-heptosyl-heptosyl-kdo2-lipidA <-> ADP + heptosyl-phospho-heptosyl-heptosyl-kdo2-lipidA  (cytosol)
   Genes: INITIALGAPFILLING

471. LPS heptose kinase II (LPS core synthesis) (rxn08709)
   ATP + heptosyl-phospho-heptosyl-heptosyl-kdo2-lipidA <-> ADP + phospho-heptosyl-phospho-heptosyl-heptosyl-kdo2-lipidA  (cytosol)
   Genes: INITIALGAPFILLING

472. 3-deoxy-D-manno-octulosonic acid transferase III (LPS core biosynthesis) (rxn08954)
   CMP-KDO + phospho-heptosyl-phospho-heptosyl-heptosyl-kdo2-lipidA <-> CMP + kdo-phospho-heptosyl-phospho-heptosyl-heptosyl-kdo2-lipidA  (cytosol)
   Genes: INITIALGAPFILLING

473. Adenosine 3',5'-bisphosphate 3'(2')-phosphohydrolase (rxn00137), EC 3.1.3.7
   H2O + Adenosine 3-5-bisphosphate -> Phosphate + AMP + H+  (cytosol)
   Genes: GAPFILLING

474. Chorismate hydroxymutase (rxn01258), EC 5.4.4.2
   Chorismate <-> Isochorismate  (cytosol)
   Genes: GAPFILLING

475. isochorismate:2-oxoglutarate:cyclodienyltransferase(decarboxylating, (rxn04675), EC 2.5.1.64
   2-Oxoglutarate + H+ + Isochorismate -> CO2 + Pyruvate + SHCHC  (cytosol)
   Genes: GAPFILLING

476. O-succinylbenzoate-CoA synthase (rxn02832), EC 4.2.1.-
   SHCHC -> H2O + Succinylbenzoate  (cytosol)
   Genes: GAPFILLING

477. O-Succinylbenzoate:CoA ligase (AMP-forming) (rxn02831), EC 6.2.1.26
   ATP + CoA + H+ + Succinylbenzoate -> PPi + AMP + Succinylbenzoyl-CoA  (cytosol)
   Genes: GAPFILLING

478. O-Succinylbenzoyl-CoA 1,4-dihydroxy-2-naphthoate-lyase (rxn02898), EC 4.1.3.36
   Succinylbenzoyl-CoA -> CoA + 1-4-Dihydroxy-2-naphthoate  (cytosol)
   Genes: GAPFILLING

479. (S)-3-methyl-2-oxopentanoate:NAD+ 2-oxidoreductase (rxn02269), EC 1.2.1.25
   NAD + CoA + 3MOP <-> NADH + CO2 + 2-Methylbutyryl-CoA  (cytosol)
   Genes: GAPFILLING

480. 4-phospho-D-erythronate:NAD+ 2-oxidoreductase (rxn02939), EC 1.1.1.290
   NAD + 4-Phosphoerythronate <-> NADH + H+ + 2-Oxo-3-hydroxy-4-phosphobutanoate  (cytosol)
   Genes: GAPFILLING

481. pyrimidine phosphatase (rxn05039), EC 3.1.3.-
   H2O + 5-Amino-6--5-phosphoribitylaminouracil -> Phosphate + H+ + 4--1-D-Ribitylamino-5-aminouracil  (cytosol)
   Genes: GAPFILLING

482. Manganese-ABC transport (rxn05149), EC 3.6.3.35, 3.A.1.15.-, 7.2.2.c
   H2O [cytosol] + ATP [cytosol] + Mn2+ [extracellular] -> ADP [cytosol] + Phosphate [cytosol] + Mn2+ [cytosol] + H+ [cytosol]
   Genes: GAPFILLING

483. Cobalt-ABC transport (rxn05166)
   H2O [cytosol] + ATP [cytosol] + Co2+ [extracellular] -> ADP [cytosol] + Phosphate [cytosol] + H+ [cytosol] + Co2+ [cytosol]
   Genes: GAPFILLING

484. FOLt (rxn05255)
   H+ [extracellular] + Folate [extracellular] <-> H+ [cytosol] + Folate [cytosol]
   Genes: GAPFILLING

485. calcium transport via ABC system (rxn10447), EC 3.6.3.-
   H2O [cytosol] + ATP [cytosol] + Ca2+ [extracellular] -> ADP [cytosol] + Phosphate [cytosol] + Ca2+ [cytosol] + H+ [cytosol]
   Genes: GAPFILLING

486. 2-octaprenyl-6-methoxyphenol hydroxylase (rxn12224)
   O2 + 2-Octaprenyl-6-methoxyphenol -> H2O + 2-Octaprenyl-6-methoxy-1,4-benzoquinone  (cytosol)
   Genes: GAPFILLING

487. Copper transport via ABC system (rxn10481)
   H2O [cytosol] + ATP [cytosol] + Cu2+ [extracellular] -> ADP [cytosol] + Phosphate [cytosol] + Cu2+ [cytosol] + H+ [cytosol]
   Genes: (peg.1010) or (peg.1278)

488. Copper export via ATPase (rxn05528), EC 3.6.3.-, 3.6.3.4, 3.A.3.-.-
   H2O [cytosol] + ATP [cytosol] + Cu2+ [cytosol] -> ADP [cytosol] + Phosphate [cytosol] + Cu2+ [extracellular] + H+ [cytosol]
   Genes: (peg.1010) or (peg.1278)